One subsystem of YL44 (AGStecher/OMM12-Resource), a genome-scale metabolic model of Akkermansia muciniphila: 3 reactions and 1 gene.

1. L-Leucine:2-oxoglutarate aminotransferase, EC 2.6.1.42
   2-Oxoglutarate + L-Leucine <-> L-Glutamate + 4MOP  (cytosol)
   Genes: QQR32849_1
   KEGG R01090; MetaNetX MNXR96229

2. L-Valine:2-oxoglutarate aminotransferase, EC 2.6.1.42
   2-Oxoglutarate + L-Valine <-> L-Glutamate + 3-Methyl-2-oxobutanoate  (cytosol)
   Genes: QQR32849_1
   KEGG R01214; MetaNetX MNXR96230

3. L-Isoleucine:2-oxoglutarate aminotransferase, EC 2.6.1.42
   2-Oxoglutarate + L-Isoleucine <-> L-Glutamate + 3MOP  (cytosol)
   Genes: QQR32849_1
   KEGG R02199; MetaNetX MNXR96228

Subsystem: L-leucine degradation IV (Stickland reaction)